One subsystem of Path2Models BMID000000142298, a genome-scale metabolic model of Bordetella bronchiseptica (strain MO149): 1 reaction and 3 genes.
The model assigns no subsystems; reactions are grouped by the KEGG pathway of their KEGG reaction, so a group may be only a fragment of its pathway. Arrows are two-way because the pipeline did not curate directions.

reaction | equation | compartment | EC | gene rule | PMID
R05440 | H(+) + NADH(2-) + ethylbenzene + dioxygen <-> cis-1,2-dihydro-3-ethylcatechol + NAD(+) | intracellular | 1.14.12.- | BN115_0263 or BN115_0264 or BN115_1540 | -

Subsystem: Ethylbenzene degradation